One subsystem of AGORA2 Klebsiella pneumoniae UHKPC01, a genome-scale metabolic model of Klebsiella pneumoniae UHKPC01, version 2.01: 18 reactions and 28 genes.
Reactions are grouped by the subsystem they have in other AGORA2 strains.

1. CDPglucose 4,6-hydro-lyase, EC 4.2.1.45
   CDPglucose -> CDP-4-dehydro-6-deoxy-D-glucose + Water  (cytoplasm)
   Genes: WP_004151699.1 or HK56_RS08765
   MetaNetX MNXR15051

2. UDPglucosamine 4-epimerase
   UDP-glucosamine <-> UDP-galactosamine  (cytoplasm)
   Genes: HK56_RS08650 or WP_002895150.1

3. UDPgalactopyranose mutase, EC 5.4.99.9
   UDP-D-galactose(2-) -> UDP-D-galacto-1,4-furanose  (cytoplasm)
   Genes: WP_002912364.1 or HK56_RS18865
   MetaNetX MNXR55999

4. Phosphoacetylglucosamine Mutase, EC 5.4.2.3
   N-acetyl-D-glucosamine 6-phosphate(2-) <-> N-Acetyl-D-glucosamine 1-phosphate  (cytoplasm)
   Genes: HK56_RS13545 or WP_004151380.1
   MetaNetX MNXR95250

5. UDP-N-Acetylglucosamine Diphosphorylase, EC 2.7.7.23
   N-Acetyl-D-glucosamine 1-phosphate + proton + UTP -> Diphosphate + UDP-N-acetyl-alpha-D-glucosamine(2-)  (cytoplasm)
   Genes: 1284811.3.3644_5_4.peg
   MetaNetX MNXR105033

6. UDP-N-acetylglucosamine 2-epimerase, EC 5.1.3.14
   UDP-N-acetyl-alpha-D-glucosamine(2-) <-> UDP-N-acetyl-D-mannosamine  (cytoplasm)
   Genes: HK56_RS19935
   MetaNetX MNXR55976

7. beta-1,4-N-acetylmannosaminyltransferase, EC 2.4.1.187
   UDP-N-acetyl-D-mannosamine + Undecaprenyl diphospho N-acetyl-glucosamine <-> N-Acetyl-beta-D-mannosaminyl-1,4-N-acetyl-D- glucosaminyldiphosphoundecaprenol + proton + UDP  (cytoplasm)
   Genes: HK56_RS01655
   MetaNetX MNXR71097

8. UDP-N-acetyl-D-mannosamine oxidoreductase, EC 1.1.1.336
   Water + 2 Nicotinamide adenine dinucleotide + UDP-N-acetyl-D-mannosamine -> 3 proton + 2 Nicotinamide adenine dinucleotide - reduced + UDP-N-acetyl-D-mannosaminouronate  (cytoplasm)
   Genes: WP_002883302.1 or HK56_RS19940
   MetaNetX MNXR55975

9. UDP-N-acetyl-D-glucosamine 2-epimerase (Hydrolysis), EC 3.2.1.183, 5.1.3.14, 5.1.3.7
   Water + UDP-N-acetyl-alpha-D-glucosamine(2-) <-> N-acetyl-D-mannosamine + proton + UDP  (cytoplasm)
   Genes: HK56_RS19935
   KEGG R00414; MetaNetX MNXR105025

10. N-Acetyl-D-Mannosamine Kinase, EC 2.7.1.60
   N-acetyl-D-mannosamine + ATP -> N-acetyl-D-mannosamine 6-phosphate(2-) + ADP + proton  (cytoplasm)
   Genes: HK56_RS07405
   Rhea 25256; KEGG R02705; MetaNetX MNXR95805

11. N-acetylmannosamine 6-phosphate epimerase, EC 5.1.3.9
   N-acetyl-D-mannosamine 6-phosphate(2-) <-> N-acetyl-D-glucosamine 6-phosphate(2-)  (cytoplasm)
   Genes: WP_002918463.1 or HK56_RS02970
   MetaNetX MNXR81674

12. N-Acetylglucosamine-6-Phosphate Deacetylase, EC 3.5.1.25
   N-acetyl-D-glucosamine 6-phosphate(2-) + Water -> Acetate + D-Glucosamine 6-phosphate  (cytoplasm)
   Genes: HK56_RS06095 or WP_002894747.1
   Rhea 22939; KEGG R02059; MetaNetX MNXR95528

13. Glucosamine-6-Phosphate Deaminase, EC 3.5.99.6
   D-Glucosamine 6-phosphate + Water -> D-Fructose 6-phosphate + Ammonium  (cytoplasm)
   Genes: WP_004151545.1 or WP_002894749.1 or HK56_RS06090
   Rhea 12175; KEGG R00765; MetaNetX MNXR99905

14. Glutamine-Fructose-6-Phosphate Transaminase, EC 2.6.1.16
   D-Fructose 6-phosphate + L-glutamine -> D-Glucosamine 6-phosphate + L-glutamate  (cytoplasm)
   Genes: 1284811.3.3643.peg or 1284811.3.3780.peg
   MetaNetX MNXR100107

15. N-Acetyl-D-mannosamine 6-phosphate hydrolase
   N-acetyl-D-mannosamine + hydrogenphosphate <-> N-acetyl-D-mannosamine 6-phosphate(2-) + Water  (cytoplasm)
   Genes: WP_002911505.1

16. UDP-N-Acetylglucosamine 4-Epimerase, EC 5.1.3.7
   UDP-N-acetyl-alpha-D-glucosamine(2-) <-> UDP-N-acetyl-D-galactosamine(2-)  (cytoplasm)
   Genes: HK56_RS08650 or HK56_RS08650 or WP_002895150.1
   MetaNetX MNXR55978

17. UDP-N-acetylglucosamine acyltransferase, EC 2.3.1.129
   (R)-3-Hydroxytetradecanoyl-[acyl-carrier protein] + UDP-N-acetyl-alpha-D-glucosamine(2-) <-> acyl carrier protein + UDP-3-O-(3-hydroxytetradecanoyl)-N-acetylglucosamine  (cytoplasm)
   Genes: HK56_RS20585 or WP_002889371.1
   MetaNetX MNXR38095

18. UDP-N-acetylglucosamine 1-carboxyvinyltransferase (EC 2.5.1.7)
   Phosphoenolpyruvate + UDP-N-acetyl-alpha-D-glucosamine(2-) <-> hydrogenphosphate + UDP-N-acetyl-3-O-(1-carboxyvinyl)-D-glucosamine  (cytoplasm)
   Genes: WP_002918382.1 or HK56_RS03105
   MetaNetX MNXR55980

Subsystem: Aminosugar metabolism